Cell wall biosynthesis in Streptococcus mutans NLML9
Subsystem of AGORA2 Streptococcus mutans NLML9, a genome-scale metabolic model of Streptococcus mutans NLML9, version 2.01. It holds 61 reactions and 34 genes.

- CMP + 2 H+ + Plasmenylethanolamine <-> 1-Alkenyl-2-acylglycerol + CDP-ethanolamine(1-) in the cytosol. R07384, encoded by WP_002277953.1 or SMU72_RS07870.
- N-Acetyl-beta-D-mannosaminyl-1,4-N-acetyl-D- glucosaminyldiphosphoundecaprenol + 45 CDPglycerol <-> 45 CMP + 45 H+ + Prenol-45n teichoic acid in the cytosol. CDP-glycerol polyglycerophosphate glycerophosphotransferase, no gene assigned.
- 45 D-alanine + 45 ATP + Prenol-45n teichoic acid -> 45 AMP + 45 H2O + 45 Diphosphate + Prenol-45n teichoic acid-alanine substituted in the cytosol. D-alanine-polyphosphoribitol ligase, encoded by SMU72_RS07020 and SMU72_RS07005 and (SMU72_RS07015 or dltC) and SMU72_RS07010.
- Peptidoglycan polymer (n-1 subunits) + Prenol-45n teichoic acid-alanine substituted <-> glycerol teichoic acid (n=45), linked, D-ala substituted + Undecaprenyl phosphate in the cytosol. Teichoic acid D-alanine substituted export, no gene assigned.
- UDP-N-acetyl-alpha-D-glucosamine(2-) + Undecaprenyl phosphate -> UMP + Undecaprenyl diphospho N-acetyl-glucosamine in the cytosol. UDP-N-acetylglucosamine:undecaprenylphosphate N-acetylglucosamine -1-phosphate transferase (EC 2.7.8.33), encoded by SMU72_RS01430.
- H2O + 30 UDP-N-acetyl-D-galactosamine(2-) + 30 UDPglucose <-> minor teichoic acid (acetylgalactosamine glucose phosphate, n=30) + 30 UDP + 30 UMP in the cytosol. Minor teichoic acid synthesis (n=30), no gene assigned.
- UDP-N-acetylmuramoyl-L-alanyl-gamma-D-glutamyl-L-lysyl-D-alanyl-D-alanine + Undecaprenyl phosphate -> Undecaprenyl-diphospho-N-acetylmuramoyl-L-alanyl-gamma-D-glutamyl-L-lysyl-D-alanyl-D-alanine + UMP in the cytosol. phospho-N-acetylmuramoyl-pentapeptide-transferase (gamma-glutamate) (EC 2.7.8.13), encoded by WP_002277953.1 or SMU72_RS07870.
- Undecaprenyl-diphospho-N-acetylmuramoyl-L-alanyl-gamma-D-glutamyl-L-lysyl-D-alanyl-D-alanine + UDP-N-acetyl-alpha-D-glucosamine(2-) -> H+ + Undecaprenyl-diphospho-N-acetylmuramoyl-(N-acetylglucosamine)-L-alanyl-gamma-D-glutamyl-L-lysyl-D-alanyl-D-alanine + UDP in the cytosol. UDP-N-acetylglucosamine-N-acetylmuramyl-(pentapeptide)pyrophosphoryl-undecaprenol N-acetylglucosamine transferase (EC 2.4.1.227), encoded by WP_002266313.1 or SMU72_RS02710.
- ATP + Ammonium + Undecaprenyl-diphospho-N-acetylmuramoyl-(N-acetylglucosamine)-L-alanyl-gamma-D-glutamyl-L-lysyl-D-alanyl-D-alanine -> ADP + H+ + phosphate + Undecaprenyl-diphospho-N-acetylmuramoyl-(N-acetylglucosamine)-L-alanyl-D-isoglutaminyl-L-lysyl-D-alanyl-D-alanine in the cytosol. glutamine synthetase (uaaGgla) (EC 6.3.1.2), encoded by SMU72_RS07410.
- Undecaprenyl phosphate + UDP-N-acetylmuramoyl-L-alanyl-D-glutamyl-meso-2,6-diaminopimeloyl-D-alanyl-D-alanine -> Undecaprenyl-diphospho-N-acetylmuramoyl-L-alanyl-D-glutamyl-meso-2,6-diaminopimeloyl-D-alanyl-D-alanine + UMP in the cytosol. phospho-N-acetylmuramoyl-pentapeptide-transferase (meso-2,6-diaminopimelate) (EC 2.7.8.13), encoded by WP_002277953.1 or SMU72_RS07870.
- UDP-N-acetyl-alpha-D-glucosamine(2-) + Undecaprenyl-diphospho-N-acetylmuramoyl-L-alanyl-D-glutamyl-meso-2,6-diaminopimeloyl-D-alanyl-D-alanine -> H+ + Undecaprenyl-diphospho-N-acetylmuramoyl-(N-acetylglucosamine)-L-ala-D-glu-meso-2,6-diaminopimeloyl-D-ala-D-ala + UDP in the cytosol. UDP-N-acetylglucosamine-N-acetylmuramyl-(pentapeptide)pyrophosphoryl-undecaprenol N-acetylglucosamine transferase (EC 2.4.1.227), encoded by SMU72_RS02710 or WP_002266313.1.
- ATP + Ammonium + Undecaprenyl-diphospho-N-acetylmuramoyl-(N-acetylglucosamine)-L-ala-D-glu-meso-2,6-diaminopimeloyl-D-ala-D-ala -> ADP + H+ + phosphate + Undecaprenyl-diphospho-N-acetylmuramoyl-(N-acetylglucosamine)-L-alanyl-D-glutaminyl-meso-2,6-diaminopimeloyl-D-alanyl-D-alanine in the cytosol. glutamine synthetase (uaagmda) (EC 6.3.1.2), encoded by SMU72_RS07410.
- Peptidoglycan polymer (n-1 subunits) + H+ + Undecaprenyl-diphospho-N-acetylmuramoyl-(N-acetylglucosamine)-L-ala-D-glu-meso-2,6-diaminopimeloyl-D-ala-D-ala -> Peptidoglycan polymer (n subunits) + CO2 + Undecaprenyl diphosphate in the cytosol. Peptidoglycan subunit synthesis, encoded by SMU72_RS02520 or SMU72_RS03100 or SMU72_RS09355.
- H2O + Undecaprenyl diphosphate -> H+ + phosphate + Undecaprenyl phosphate in the cytosol. undecaprenyl-diphosphatase (EC 3.6.1.27), encoded by WP_002283000.1 or SMU72_RS01420.
- Peptidoglycan polymer (n-1 subunits) + Prenol-45n teichoic acid-glucose substituted <-> glycerol teichoic acid (n=45), linked, glucose substituted + Undecaprenyl phosphate in the cytosol. Teichoic acid glucose substituted export, no gene assigned.
- Peptidoglycan polymer (n-1 subunits) + Prenol-45n teichoic acid <-> glycerol teichoic acid (n=45), linked, unsubstituted + Undecaprenyl phosphate in the cytosol. Teichoic acid unsubstituted export, no gene assigned.
- Prenol-45n teichoic acid + 45 UDPglucose <-> 45 H+ + Prenol-45n teichoic acid-glucose substituted + 45 UDP in the cytosol. Polyglycerol-phosphate alpha-glucosyltransferase, no gene assigned.
- Ethanolamine -> Acetaldehyde + Ammonium in the cytosol. Ethanolamine ammonia-lyase (EC 4.3.1.7), encoded by WP_002266375.1 or SMU72_RS08500.
- Acetyl-CoA + D-Glucosamine 1-phosphate -> N-Acetyl-D-glucosamine 1-phosphate + CoA + H+ in the cytosol. glucosamine-1-phosphate N-acetyltransferase (EC 2.3.1.157), encoded by 857127.3.1705_5_4.peg.
- ATP + Ammonium + Undecaprenyl-diphospho-N-acetylmuramoyl-(N-acetylglucosamine)-L-alanyl-D-glutamyl-L-lysyl-D-alanyl-D-alanine -> ADP + H+ + phosphate + Undecaprenyl-diphospho-N-acetylmuramoyl-(N-acetylglucosamine)-L-alanyl-D-glutaminyl-L-lysyl-D-alanyl-D-alanine in the cytosol. glutamine synthetase (uaaAgld) (EC 6.3.1.2), encoded by SMU72_RS07410.
- Glycerol 3-phosphate + fa6coa,Iso-C16:0 CoA Isohexadecanoyl-CoA <-> 1-hexadecanoyl-sn-glycerol 3-phosphate + CoA in the cytosol. Hexadecanoyl(palmitoyl)-glycerol-3-phosphate O-acyltransferase, encoded by WP_002265058.1 or (SMU72_RS03605 and SMU72_RS00920).
- 1,2-Diisoheptadecanoyl-sn-glycerol + UDPglucose <-> H+ + Monoglucosyl-1,2 diisoheptadecanoylglycerol + UDP in the cytosol. isoheptadecanoyl-UDP-glucosyltransferase (monoglucosyl), no gene assigned.
- Monoglucosyl-1,2 diisoheptadecanoylglycerol + UDPglucose <-> Diglucosyl-1,2 diisoheptadecanoylglycerol + H+ + UDP in the cytosol. isoheptadecanoyl-UDP-glucosyltransferase (diglucosyl), no gene assigned.
- 24 CDPglycerol + Diglucosyl-1,2 diisoheptadecanoylglycerol <-> 24 CMP + 24 H+ + Isoheptadecanoyllipoteichoic acid (n=24), linked, unsubstituted in the cytosol. isoheptadecanoyl-lipoteichoic acid synthesis (n=24), linked, unsubstituted (EC 2.7.8.12), no gene assigned.
- Isoheptadecanoyllipoteichoic acid (n=24), linked, unsubstituted + 24 UDPglucose <-> 24 H+ + Isoheptadecanoyllipoteichoic acid (n=24), linked, glucose substituted + 24 UDP in the cytosol. Isoheptadecanoyl-lipoteichoic acid synthesis n=24 linked glucose substituted, no gene assigned.
- 24 D-alanine + 24 ATP + Isoheptadecanoyllipoteichoic acid (n=24), linked, unsubstituted -> 24 AMP + 24 H2O + Isoheptadecanoyllipoteichoic acid (n=24), linked, D-alanine substituted + 24 Diphosphate in the cytosol. Isoheptadecanoyl-lipoteichoic acid synthesis n=24 unlinked D-alanine substituted, encoded by SMU72_RS07020.
- Isoheptadecanoyllipoteichoic acid (n=24), linked, unsubstituted + 24 UDP-N-acetyl-alpha-D-glucosamine(2-) <-> 24 H+ + Isoheptadecanoyllipoteichoic acid (n=24), linked, N-acetyl-D-glucosamine + 24 UDP in the cytosol. isoheptadecanoyl-lipoteichoic acid synthesis (n=24), linked, N-acetylglucosamine substituted (EC 2.7.8.-), encoded by SMU72_RS01430.
- D-Glucosamine 1-phosphate <-> D-Glucosamine 6-phosphate in the cytosol. phosphoglucosamine mutase (EC 5.4.2.10), encoded by 857127.3.312_3.peg.
- Glycerol 3-phosphate + Stearoyl-CoA (n-C18:0CoA) -> 1-octadecanoyl-sn-glycerol 3-phosphate + CoA in the cytosol. Stearoyl-glycerol-3-phosphate O-acyltransferase, encoded by WP_002265058.1 or (SMU72_RS00920 and SMU72_RS03605).
- 1,2-Diacyl-sn-glycerol (dioctadecanoyl, n-C18:0) + UDPglucose -> H+ + Monoglucosyl-1,2 distearoylglycerol + UDP in the cytosol. Stearoyl-UDP-glucosyltransferase monoglucosyl, no gene assigned.
- Monoglucosyl-1,2 distearoylglycerol + UDPglucose -> Diglucosyl-1,2 distearoylglycerol + H+ + UDP in the cytosol. Stearoyl-UDP-glucosyltransferase diglucosyl, no gene assigned.
- 24 CDPglycerol + Diglucosyl-1,2 distearoylglycerol <-> 24 CMP + 24 H+ + Stearoyllipoteichoic acid (n=24), linked, unsubstituted in the cytosol. stearoyl-lipoteichoic acid synthesis (n=24), linked, unsubstituted (EC 2.7.8.12), no gene assigned.
- Stearoyllipoteichoic acid (n=24), linked, unsubstituted + 24 UDPglucose <-> 24 H+ + Stearoyllipoteichoic acid (n=24), linked, glucose substituted + 24 UDP in the cytosol. Stearoyl-lipoteichoic acsd synthesis n=24 linked glucose substituted, no gene assigned.
- 24 D-alanine + 24 ATP + Stearoyllipoteichoic acid (n=24), linked, unsubstituted -> 24 AMP + 24 H2O + 24 Diphosphate + Stearoyllipoteichoic acid (n=24), linked, D-alanine substituted in the cytosol. Stearoyl-lipoteichoic acid synthesis n=24 unlinked D-alanine substituted, encoded by SMU72_RS07020.
- Stearoyllipoteichoic acid (n=24), linked, unsubstituted + 24 UDP-N-acetyl-alpha-D-glucosamine(2-) <-> 24 H+ + Stearoyllipoteichoic acid (n=24), linked, N-acetyl-D-glucosamine + 24 UDP in the cytosol. stearoyl-lipoteichoic acid synthesis (n=24), linked, N-acetylglucosamine substituted (EC 2.7.8.-), encoded by SMU72_RS01430.
- Glycerol 3-phosphate + Tetradecanoyl-CoA (n-C14:0CoA) <-> 1-tetradecanoyl-sn-glycerol 3-phosphate + CoA in the cytosol. Tetradecanoyl-CoA(myristoyl)-glycerol-3-phosphate O-acyltransferase, encoded by WP_002265058.1 or (SMU72_RS00920 and SMU72_RS03605).
- dTDP-4-dehydro-6-deoxy-alpha-D-glucose(2-) -> dTDP-4-dehydro-6-deoxy-L-mannose(2-) in the cytosol. DTDP-4-Dehydrorhamnose 3, 5-Epimerase (EC 5.1.3.13), encoded by SMU72_RS01125 or WP_002264623.1.
- 24 CDPglycerol + Diglucosyl-1,2 dianteisoheptadecanoylglycerol <-> Anteisoheptadecanoyllipoteichoic acid (n=24), linked, unsubstituted + 24 CMP + 24 H+ in the cytosol. anteisoheptadecanoyl-lipoteichoic acid synthesis (n=24), linked, unsubstituted (EC 2.7.8.12), no gene assigned.
- Anteisoheptadecanoyllipoteichoic acid (n=24), linked, unsubstituted + 24 UDPglucose <-> Anteisoheptadecanoyllipoteichoic acid (n=24), linked, glucose substituted + 24 H+ + 24 UDP in the cytosol. Anteisoheptadecanoyl-lipoteichoic acid synthesis n=24 linked glucose substituted, no gene assigned.
- Anteisoheptadecanoyllipoteichoic acid (n=24), linked, unsubstituted + 24 D-alanine + 24 ATP -> Anteisoheptadecanoyllipoteichoic acid (n=24), linked, D-alanine substituted + 24 AMP + 24 H2O + 24 Diphosphate in the cytosol. Anteisoheptadecanoyl-lipoteichoic acid synthesis n=24 unlinked D-alanine substituted, encoded by SMU72_RS07020.
- Anteisoheptadecanoyllipoteichoic acid (n=24), linked, unsubstituted + 24 UDP-N-acetyl-alpha-D-glucosamine(2-) <-> Anteisoheptadecanoyllipoteichoic acid (n=24), linked, N-acetyl-D-glucosamine + 24 H+ + 24 UDP in the cytosol. anteisoheptadecanoyl-lipoteichoic acid synthesis (n=24), linked, N-acetylglucosamine substituted (EC 2.7.8.-), encoded by SMU72_RS01430.
- 24 D-alanine + 24 ATP + Myristoyllipoteichoic acid (n=24), linked, unsubstituted -> 24 AMP + 24 H2O + Myristoyllipoteichoic acid (n=24), linked, D-alanine substituted + 24 Diphosphate in the cytosol. Myristoyl-lipoteichoic acid synthesis n=24 unlinked D-alanine substituted, encoded by SMU72_RS07020.
- 24 D-alanine + 24 ATP + Palmitoyllipoteichoic acid (n=24), linked, unsubstituted -> 24 AMP + 24 H2O + Palmitoyllipoteichoic acid (n=24), linked, D-alanine substituted + 24 Diphosphate in the cytosol. Palmitoyl-lipoteichoic acid synthesis n=24 unlinked D-alanine substituted, encoded by SMU72_RS07020.
- Anteisopentadecanoyllipoteichoic acid (n=24), linked, unsubstituted + 24 D-alanine + 24 ATP -> Anteisopentadecanoyllipoteichoic acid (n=24), linked, D-alanine substituted + 24 AMP + 24 H2O + 24 Diphosphate in the cytosol. Anteisopentadecanoyl-lipoteichoic acid synthesis n=24 unlinked D-alanine substituted, encoded by SMU72_RS07020.
- 24 D-alanine + 24 ATP + Isotetradecanoyllipoteichoic acid (n=24), linked, unsubstituted -> 24 AMP + 24 H2O + Isotetradecanoyllipoteichoic acid (n=24), linked, D-alanine substituted + 24 Diphosphate in the cytosol. Isotetradecanoyl-lipoteichoic acid synthesis n=24 unlinked D-alanine substituted, encoded by SMU72_RS07020.
- 24 D-alanine + 24 ATP + Isopentadecanoyllipoteichoic acid (n=24), linked, unsubstituted -> 24 AMP + 24 H2O + Isopentadecanoyllipoteichoic acid (n=24), linked, D-alanine substituted + 24 Diphosphate in the cytosol. Isopentadecanoyl-lipoteichoic acid synthesis n=24 unlinked D-alanine substituted, encoded by SMU72_RS07020.
- 24 D-alanine + 24 ATP + Isohexadecanoyllipoteichoic acid (n=24), linked, unsubstituted -> 24 AMP + 24 H2O + Isohexadecanoyllipoteichoic acid (n=24), linked, D-alanine substituted + 24 Diphosphate in the cytosol. Isohexadecanoyl-lipoteichoic acid synthesis n=24 unlinked D-alanine substituted, encoded by SMU72_RS07020.
- Myristoyllipoteichoic acid (n=24), linked, unsubstituted + 24 UDP-N-acetyl-alpha-D-glucosamine(2-) <-> 24 H+ + Myristoyllipoteichoic acid (n=24), linked, N-acetyl-D-glucosamine + 24 UDP in the cytosol. myristoyl-lipoteichoic acid synthesis (n=24), linked, N-acetylglucosamine substituted (EC 2.7.8.-), encoded by SMU72_RS01430.
- Palmitoyllipoteichoic acid (n=24), linked, unsubstituted + 24 UDP-N-acetyl-alpha-D-glucosamine(2-) <-> 24 H+ + Palmitoyllipoteichoic acid (n=24), linked, N-acetyl-D-glucosamine + 24 UDP in the cytosol. palmitoyl-lipoteichoic acid synthesis (n=24), linked, N-acetylglucosamine substituted (EC 2.7.8.-), encoded by SMU72_RS01430.
- Anteisopentadecanoyllipoteichoic acid (n=24), linked, unsubstituted + 24 UDP-N-acetyl-alpha-D-glucosamine(2-) <-> Anteisopentadecanoyllipoteichoic acid (n=24), linked, N-acetyl-D-glucosamine + 24 H+ + 24 UDP in the cytosol. anteisopentadecanoyl-lipoteichoic acid synthesis (n=24), linked, N-acetylglucosamine substituted (EC 2.7.8.-), encoded by SMU72_RS01430.
- Isotetradecanoyllipoteichoic acid (n=24), linked, unsubstituted + 24 UDP-N-acetyl-alpha-D-glucosamine(2-) <-> 24 H+ + Isotetradecanoyllipoteichoic acid (n=24), linked, N-acetyl-D-glucosamine + 24 UDP in the cytosol. isotetradecanoyl-lipoteichoic acid synthesis (n=24), linked, N-acetylglucosamine substituted (EC 2.7.8.-), encoded by SMU72_RS01430.
- Isopentadecanoyllipoteichoic acid (n=24), linked, unsubstituted + 24 UDP-N-acetyl-alpha-D-glucosamine(2-) <-> 24 H+ + Isopentadecanoyllipoteichoic acid (n=24), linked, N-acetyl-D-glucosamine + 24 UDP in the cytosol. isopentadecanoyl-lipoteichoic acid synthesis (n=24), linked, N-acetylglucosamine substituted (EC 2.7.8.-), encoded by SMU72_RS01430.
- Isohexadecanoyllipoteichoic acid (n=24), linked, unsubstituted + 24 UDP-N-acetyl-alpha-D-glucosamine(2-) <-> 24 H+ + Isohexadecanoyllipoteichoic acid (n=24), linked, N-acetyl-D-glucosamine + 24 UDP in the cytosol. isohexadecanoyl-lipoteichoic acid synthesis (n=24), linked, N-acetylglucosamine substituted (EC 2.7.8.-), encoded by SMU72_RS01430.
- H+ + NADPH + UDP-N-acetyl-3-O-(1-carboxyvinyl)-D-glucosamine -> NADP+ + UDP-N-acetylmuramate in the cytosol. UDP-N-acetylenolpyruvoylglucosamine reductase (EC 1.1.1.158), encoded by SMU72_RS04955 or WP_002266938.1.
- L-alanine + ATP + UDP-N-acetylmuramate -> ADP + H+ + phosphate + UDP-N-acetylmuramoyl-L-alanine in the cytosol. UDP-N-acetylmuramoyl-L-alanine synthetase (EC 6.3.2.8), encoded by SMU72_RS06820.
- ATP + D-Glutamate + UDP-N-acetylmuramoyl-L-alanine -> ADP + H+ + phosphate + UDP-N-acetylmuramoyl-L-alanyl-D-glutamate in the cytosol. UDP-N-acetylmuramoyl-L-alanyl-D-glutamate synthetase (EC 6.3.2.9), encoded by SMU72_RS02715 or WP_002287687.1.
- ATP + L-lysine + UDP-N-acetylmuramoyl-L-alanyl-D-glutamate <-> ADP + H+ + phosphate + UDP-N-acetylmuramoyl-L-alanyl-alpha-D-glutamyl-L-lysine in the cytosol. UDP-N-acetylmuramoyl-L-alanyl-D-glutamate:L-lysine ligase, encoded by I6L88_RS07430 or SMU72_RS07190.
- meso-2,6-Diaminoheptanedioate + ATP + UDP-N-acetylmuramoyl-L-alanyl-D-glutamate -> ADP + H+ + phosphate + UDP-N-acetylmuramoyl-L-alanyl-D-gamma-glutamyl-meso-2,6-diaminopimelate in the cytosol. UDP-N-acetylmuramoyl-L-alanyl-D-glutamyl-meso-2,6-diaminopimelate synthetase (EC 6.3.2.13), no gene assigned.
- D-Alanyl-D-alanine + ATP + UDP-N-acetylmuramoyl-L-alanyl-D-gamma-glutamyl-meso-2,6-diaminopimelate -> ADP + H+ + phosphate + UDP-N-acetylmuramoyl-L-alanyl-D-glutamyl-meso-2,6-diaminopimeloyl-D-alanyl-D-alanine in the cytosol. UDP-N-acetylmuramoyl-L-alanyl-D-glutamyl-meso-2,6-diaminopimeloyl-D-alanyl-D-alanine synthetase (EC 6.3.2.15), no gene assigned.
- Farnesyl diphosphate + 8 Isopentenyl diphosphate -> 8 Diphosphate + Undecaprenyl diphosphate in the cytosol. Undecaprenyl diphosphate synthase (EC 2.5.1.31), encoded by SMU72_RS04145.
- 2-Octaprenyl-6-methoxy-1,4-benzoquinone + S-Adenosyl-L-methionine -> 2-Octaprenyl-3-methyl-6-methoxy-1,4-benzoquinone + S-Adenosyl-L-homocysteine + H+ in the cytosol. URFGTT (EC 2.1.1.-), encoded by 857127.3.395_13.peg.

Genes: SMU72_RS01430, SMU72_RS07020, SMU72_RS07005, SMU72_RS07015, dltC, SMU72_RS07010, I6L88_RS07430, SMU72_RS07190, WP_002277953.1, SMU72_RS07870, WP_002266375.1, SMU72_RS08500, 857127.3.1705_5_4.peg, SMU72_RS07410, WP_002265058.1, SMU72_RS03605, SMU72_RS00920, SMU72_RS02520, SMU72_RS03100, SMU72_RS09355, 857127.3.312_3.peg, SMU72_RS01125, WP_002264623.1, WP_002266313.1, SMU72_RS02710, SMU72_RS02715, WP_002287687.1, SMU72_RS06820, SMU72_RS04955, WP_002266938.1, WP_002283000.1, SMU72_RS01420, SMU72_RS04145, 857127.3.395_13.peg